AGORA2 Shigella flexneri 5 str 8401: Others
Organism: Shigella flexneri 5 str 8401
4 reactions and 4 genes.

- L-Carnitinyl-CoA <=> crotonobetainyl-CoA + H2O in the cytosol. Carnityl-CoA dehydratse (EC 4.2.1.149), encoded by SFV_RS00190.
- 2,3-Dihydroxybenzoate + ATP + H+ => (2,3-Dihydroxybenzoyl)adenylate + Diphosphate in the cytosol. 2,3-dihydroxybenzoate adenylate synthase (EC 2.7.7.58), encoded by SFV_RS03005.
- NADP+ + Protein dithiol <=> H+ + NADPH + Protein disulfide in the cytosol. NADPH protein-disulfide oxidoreductase, encoded by SFV_RS23640.
- H2O + Peptide-L-methionine + Oxidized thioredoxin <=> Peptide-L-methionine (R)-S-oxide + Reduced thioredoxin in the cytosol. Peptide-methionine thioredoxin-disulfide S-oxidoreductase, encoded by SFV_RS08045.

Genes: SFV_RS00190, SFV_RS03005, SFV_RS23640, SFV_RS08045